Pathway: Fatty acid biosynthesis - Ruegeria sp. YS9
KEGG pathway ruy00061
Organism: Ruegeria sp. YS9 (Prokaryotes > Bacteria > Alphaproteobacteria > Ruegeria)
Derived from the reference map by orthology, which does not show that the pathway is active here.
Only part of this genome's gene assignments is listed here.
Class: Metabolism > Lipid metabolism

## Fatty acid biosynthesis, elongation (module M00083, complete in this genome)
1. Acetyl-[acyl-carrier protein] + Malonyl-[acyl-carrier protein] => Acetoacetyl-[acp]. Acetyl-[acyl-carrier protein] + Malonyl-[acyl-carrier protein] <=> Acetoacetyl-[acp] + CO2 + Acyl-carrier protein (R04355, EC 2.3.1.179, 2.3.1.41). Catalysed by 3-oxoacyl-[acyl-carrier-protein] synthase I: fabB (NOR97_03030); 3-oxoacyl-[acyl-carrier-protein] synthase II: fabF (NOR97_09510).
2. Acetoacetyl-[acp] <=> (3R)-3-Hydroxybutanoyl-[acyl-carrier protein]. Reaction R04533.
3. (3R)-3-Hydroxybutanoyl-[acyl-carrier protein] <=> But-2-enoyl-[acyl-carrier protein]. (3R)-3-Hydroxybutanoyl-[acyl-carrier protein] <=> But-2-enoyl-[acyl-carrier protein] + H2O (R04428, EC 4.2.1.59). Catalysed by 3-hydroxyacyl-[acyl-carrier protein] dehydratase / trans-2-decenoyl-[acyl-carrier protein] isomerase: fabA (NOR97_03035); 3-hydroxyacyl-[acyl-carrier-protein] dehydratase: fabZ (NOR97_07265).
4. But-2-enoyl-[acyl-carrier protein] <=> Butyryl-[acp]. Reaction R04429 or R04430.
5. Butyryl-[acp] + Malonyl-[acyl-carrier protein] => 3-Oxohexanoyl-[acp]. Butyryl-[acp] + Malonyl-[acyl-carrier protein] <=> 3-Oxohexanoyl-[acp] + CO2 + Acyl-carrier protein (R04952, EC 2.3.1.179, 2.3.1.41). Catalysed by 3-oxoacyl-[acyl-carrier-protein] synthase I: fabB; 3-oxoacyl-[acyl-carrier-protein] synthase II: fabF.
6. 3-Oxohexanoyl-[acp] <=> (3R)-3-Hydroxyhexanoyl-[acyl-carrier protein]. Reaction R04953.
7. (3R)-3-Hydroxyhexanoyl-[acyl-carrier protein] <=> trans-Hex-2-enoyl-[acp]. (3R)-3-Hydroxyhexanoyl-[acyl-carrier protein] <=> trans-Hex-2-enoyl-[acp] + H2O (R04954, EC 4.2.1.59). Catalysed by 3-hydroxyacyl-[acyl-carrier protein] dehydratase / trans-2-decenoyl-[acyl-carrier protein] isomerase: fabA; 3-hydroxyacyl-[acyl-carrier-protein] dehydratase: fabZ.
8. trans-Hex-2-enoyl-[acp] <=> Hexanoyl-[acp]. Reaction R04955 or R04956.
9. Hexanoyl-[acp] + Malonyl-[acyl-carrier protein] => 3-Oxooctanoyl-[acp]. Hexanoyl-[acp] + Malonyl-[acyl-carrier protein] <=> 3-Oxooctanoyl-[acp] + CO2 + Acyl-carrier protein (R04957, EC 2.3.1.179, 2.3.1.41). Catalysed by 3-oxoacyl-[acyl-carrier-protein] synthase I: fabB; 3-oxoacyl-[acyl-carrier-protein] synthase II: fabF.
10. 3-Oxooctanoyl-[acp] <=> (3R)-3-Hydroxyoctanoyl-[acyl-carrier protein]. Reaction R04536.
11. (3R)-3-Hydroxyoctanoyl-[acyl-carrier protein] <=> trans-Oct-2-enoyl-[acp]. (3R)-3-Hydroxyoctanoyl-[acyl-carrier protein] <=> trans-Oct-2-enoyl-[acp] + H2O (R04537, EC 4.2.1.59). Catalysed by 3-hydroxyacyl-[acyl-carrier protein] dehydratase / trans-2-decenoyl-[acyl-carrier protein] isomerase: fabA; 3-hydroxyacyl-[acyl-carrier-protein] dehydratase: fabZ.
12. trans-Oct-2-enoyl-[acp] <=> Octanoyl-[acp]. Reaction R04958 or R04959.
13. Octanoyl-[acp] + Malonyl-[acyl-carrier protein] => 3-Oxodecanoyl-[acp]. Octanoyl-[acp] + Malonyl-[acyl-carrier protein] <=> 3-Oxodecanoyl-[acp] + CO2 + Acyl-carrier protein (R04960, EC 2.3.1.179, 2.3.1.41). Catalysed by 3-oxoacyl-[acyl-carrier-protein] synthase I: fabB; 3-oxoacyl-[acyl-carrier-protein] synthase II: fabF.
14. 3-Oxodecanoyl-[acp] <=> (3R)-3-Hydroxydecanoyl-[acyl-carrier protein]. Reaction R04534.
15. (3R)-3-Hydroxydecanoyl-[acyl-carrier protein] <=> trans-Dec-2-enoyl-[acp]. (3R)-3-Hydroxydecanoyl-[acyl-carrier protein] <=> trans-Dec-2-enoyl-[acp] + H2O (R04535, EC 4.2.1.59). Catalysed by 3-hydroxyacyl-[acyl-carrier protein] dehydratase / trans-2-decenoyl-[acyl-carrier protein] isomerase: fabA; 3-hydroxyacyl-[acyl-carrier-protein] dehydratase: fabZ.
16. trans-Dec-2-enoyl-[acp] <=> Decanoyl-[acp]. Reaction R04961 or R04962.
17. Decanoyl-[acp] + Malonyl-[acyl-carrier protein] => 3-Oxododecanoyl-[acp]. Decanoyl-[acp] + Malonyl-[acyl-carrier protein] <=> 3-Oxododecanoyl-[acp] + CO2 + Acyl-carrier protein (R04963, EC 2.3.1.179, 2.3.1.41). Catalysed by 3-oxoacyl-[acyl-carrier-protein] synthase I: fabB; 3-oxoacyl-[acyl-carrier-protein] synthase II: fabF.
18. 3-Oxododecanoyl-[acp] <=> (3R)-3-Hydroxydodecanoyl-[acyl-carrier protein]. Reaction R04964.
19. (3R)-3-Hydroxydodecanoyl-[acyl-carrier protein] <=> trans-Dodec-2-enoyl-[acp]. (3R)-3-Hydroxydodecanoyl-[acyl-carrier protein] <=> trans-Dodec-2-enoyl-[acp] + H2O (R04965, EC 4.2.1.59). Catalysed by 3-hydroxyacyl-[acyl-carrier protein] dehydratase / trans-2-decenoyl-[acyl-carrier protein] isomerase: fabA; 3-hydroxyacyl-[acyl-carrier-protein] dehydratase: fabZ.
20. trans-Dodec-2-enoyl-[acp] <=> Dodecanoyl-[acyl-carrier protein]. Reaction R04724 or R04725.
21. Dodecanoyl-[acyl-carrier protein] + Malonyl-[acyl-carrier protein] => 3-Oxotetradecanoyl-[acp]. Dodecanoyl-[acyl-carrier protein] + Malonyl-[acyl-carrier protein] <=> 3-Oxotetradecanoyl-[acp] + CO2 + Acyl-carrier protein (R04726, EC 2.3.1.179, 2.3.1.41). Catalysed by 3-oxoacyl-[acyl-carrier-protein] synthase I: fabB; 3-oxoacyl-[acyl-carrier-protein] synthase II: fabF.
22. 3-Oxotetradecanoyl-[acp] <=> (3R)-3-Hydroxytetradecanoyl-[acyl-carrier protein]. Reaction R04566.
23. (3R)-3-Hydroxytetradecanoyl-[acyl-carrier protein] <=> trans-Tetradec-2-enoyl-[acp]. (3R)-3-Hydroxytetradecanoyl-[acyl-carrier protein] <=> trans-Tetradec-2-enoyl-[acp] + H2O (R04568, EC 4.2.1.59). Catalysed by 3-hydroxyacyl-[acyl-carrier protein] dehydratase / trans-2-decenoyl-[acyl-carrier protein] isomerase: fabA; 3-hydroxyacyl-[acyl-carrier-protein] dehydratase: fabZ.
24. trans-Tetradec-2-enoyl-[acp] <=> Tetradecanoyl-[acp]. Reaction R04966 or R04967.
25. Tetradecanoyl-[acp] + Malonyl-[acyl-carrier protein] => 3-Oxohexadecanoyl-[acp]. Tetradecanoyl-[acp] + Malonyl-[acyl-carrier protein] <=> 3-Oxohexadecanoyl-[acp] + CO2 + Acyl-carrier protein (R04968, EC 2.3.1.179, 2.3.1.41). Catalysed by 3-oxoacyl-[acyl-carrier-protein] synthase I: fabB; 3-oxoacyl-[acyl-carrier-protein] synthase II: fabF.
26. 3-Oxohexadecanoyl-[acp] <=> (3R)-3-Hydroxypalmitoyl-[acyl-carrier protein]. Reaction R04543.
27. (3R)-3-Hydroxypalmitoyl-[acyl-carrier protein] <=> trans-Hexadec-2-enoyl-[acp]. (3R)-3-Hydroxypalmitoyl-[acyl-carrier protein] <=> trans-Hexadec-2-enoyl-[acp] + H2O (R04544, EC 4.2.1.59). Catalysed by 3-hydroxyacyl-[acyl-carrier protein] dehydratase / trans-2-decenoyl-[acyl-carrier protein] isomerase: fabA; 3-hydroxyacyl-[acyl-carrier-protein] dehydratase: fabZ.
28. trans-Hexadec-2-enoyl-[acp] <=> Hexadecanoyl-[acp]. Reaction R04969 or R04970.

## Fatty acid biosynthesis, initiation (module M00082, partly present)
1. Acetyl-CoA <=> Malonyl-CoA. ATP + Acetyl-CoA + HCO3- <=> ADP + Orthophosphate + Malonyl-CoA (R00742, EC 6.4.1.2). Catalysed by acetyl-CoA carboxylase, biotin carboxylase subunit: accC (NOR97_03955); acetyl-CoA carboxylase carboxyl transferase subunit alpha: NOR97_12605; acetyl-CoA carboxylase carboxyl transferase subunit beta: accD (NOR97_18855); acetyl-CoA carboxylase biotin carboxyl carrier protein: accB (NOR97_03960).
2. Malonyl-CoA => Malonyl-[acyl-carrier protein]. Malonyl-CoA + Acyl-carrier protein <=> CoA + Malonyl-[acyl-carrier protein] (R01626, EC 2.3.1.39). Catalysed by [acyl-carrier-protein] S-malonyltransferase: fabD (NOR97_09535).
3. From the substrate of step 1: Acetyl-CoA => Acetyl-[acyl-carrier protein]. Reaction R01624.
4. Acetyl-[acyl-carrier protein] + Malonyl-[acyl-carrier protein] => Acetoacetyl-[acp]. Reaction R04355 (fabB, fabF), as in step 1 of module M00083.

## Further reactions
  Hexadecanoic acid => Palmitoyl-CoA. ATP + Hexadecanoic acid + CoA <=> AMP + Palmitoyl-CoA + Diphosphate (R01280, EC 6.2.1.3). Catalysed by long-chain-fatty-acid---CoA ligase: NOR97_07395, NOR97_15700.
  Acyl-[acyl-carrier protein] + Malonyl-[acyl-carrier protein] => 3-Oxoacyl-[acyl-carrier protein]. Acyl-[acyl-carrier protein] + Malonyl-[acyl-carrier protein] <=> 3-Oxoacyl-[acyl-carrier protein] + CO2 + Acyl-carrier protein (R02768, EC 2.3.1.179, 2.3.1.41). Catalysed by 3-oxoacyl-[acyl-carrier-protein] synthase I: fabB; 3-oxoacyl-[acyl-carrier-protein] synthase II: fabF.
  (3R)-3-Hydroxyacyl-[acyl-carrier protein] <=> trans-2,3-Dehydroacyl-[acyl-carrier protein]. (3R)-3-Hydroxyacyl-[acyl-carrier protein] <=> trans-2,3-Dehydroacyl-[acyl-carrier protein] + H2O (R10208, EC 4.2.1.59). Catalysed by 3-hydroxyacyl-[acyl-carrier protein] dehydratase / trans-2-decenoyl-[acyl-carrier protein] isomerase: fabA; 3-hydroxyacyl-[acyl-carrier-protein] dehydratase: fabZ.
  Hexadecanoyl-[acp] + Malonyl-[acyl-carrier protein] => 3-Oxostearoyl-[acp]. Hexadecanoyl-[acp] + Malonyl-[acyl-carrier protein] <=> 3-Oxostearoyl-[acp] + Acyl-carrier protein + CO2 (R07762, EC 2.3.1.179, 2.3.1.41). Catalysed by 3-oxoacyl-[acyl-carrier-protein] synthase I: fabB; 3-oxoacyl-[acyl-carrier-protein] synthase II: fabF.
  (3R)-3-Hydroxyoctadecanoyl-[acyl-carrier protein] <=> (2E)-Octadecenoyl-[acp]. (3R)-3-Hydroxyoctadecanoyl-[acyl-carrier protein] <=> (2E)-Octadecenoyl-[acp] + H2O (R07764, EC 2.3.1.-, 4.2.1.-). Catalysed by 3-hydroxyacyl-[acyl-carrier-protein] dehydratase: fabZ.
  trans-Dec-2-enoyl-[acp] <=> cis-Dec-3-enoyl-[acp] (R07639, EC 5.3.3.14). Catalysed by 3-hydroxyacyl-[acyl-carrier protein] dehydratase / trans-2-decenoyl-[acyl-carrier protein] isomerase: fabA.
  Long-chain fatty acid => Long-chain acyl-CoA. ATP + Long-chain fatty acid + CoA <=> AMP + Diphosphate + Long-chain acyl-CoA (R00390, EC 6.2.1.3). Catalysed by long-chain-fatty-acid---CoA ligase: NOR97_07395, NOR97_15700.

## Modules complete in this genome
  beta-Oxidation, acyl-CoA synthesis (M00086)
  Fatty acid biosynthesis, elongation (M00083)
